Amino acid metabolism: Valine, Leucine and Isoleucine biosynthesis in an organism or community that the file does not name
Subsystem of 1208 (emmaatlls/git_repository_emma), a genome-scale metabolic model of an organism or community that the file does not name. It holds 3 reactions and 3 genes.
The model file names no subsystems; reactions are grouped by the subsystem or pathway that their identifiers have in BiGG, VMH, KEGG or MetaCyc, so a group may be only a fragment of its pathway.

1. Acetolactate synthase (step 2)
   2-(alpha-Hydroxyethyl)thiamine diphosphate + Pyruvate -> (S)-2-Acetolactate + Thiamine diphosphate  (cytosol)
   Genes: GJPKOK_03136 and GJPKOK_03137

2. Ketol-acid reductoisomerase
   (S)-2-Aceto-2-hydroxybutanoate -> (R)-3-Hydroxy-3-methyl-2-oxopentanoate  (cytosol)
   Genes: GJPKOK_01736

3. Ketol-acid reductoisomerase, (R)-2,3-Dihydroxy-3-methylpentanoate forming
   (R)-3-Hydroxy-3-methyl-2-oxopentanoate + H+ + NADPH -> (R)-2,3-Dihydroxy-3-methylpentanoate + NADP+  (cytosol)
   Genes: GJPKOK_01736